Drug metabolism - cytochrome P450 in Lactiplantibacillus plantarum
Subsystem of Lactobacillus plantarum strain RI-509 (Tjmoutinho/Lactobacillus), a genome-scale metabolic model of Lactiplantibacillus plantarum. It holds 3 reactions and 5 genes.
The model file names no subsystems; reactions are grouped by the subsystem or pathway that their identifiers have in BiGG, VMH, KEGG or MetaCyc, so a group may be only a fragment of its pathway.

reaction | equation | compartment | EC | gene rule | PMID
rxn11838_c: 4-hydroxy-5-phenyltetrahydro-1,3-oxazin-2-one:NAD+ oxidoreductase | NAD + 4-Hydroxy-5-phenyltetrahydro-1,3-oxazin-2-one <-> NADH + H+ + 5-Phenyl-1,3-oxazinane-2,4-dione | cytosol | 1.1.1.1 | 1590_._380_._peg_._1096 or 1590_._380_._peg_._1547 or 1590_._380_._peg_._1627 or 1590_._380_._peg_._2894 or 1590_._380_._peg_._654 | -
rxn11809_c: alcophosphamide:NAD+ oxidoreductase | NADH + H+ + Aldophosphamide <-> NAD + Alcophosphamide | cytosol | 1.1.1.1 | 1590_._380_._peg_._1096 or 1590_._380_._peg_._1547 or 1590_._380_._peg_._1627 or 1590_._380_._peg_._2894 or 1590_._380_._peg_._654 | -
rxn11834_c: 2-phenyl-1,3-propanediol monocarbamate:NAD+ oxidoreductase | NAD + 2-Phenyl-1,3-propanediol monocarbamate <-> NADH + H+ + 3-Carbamoyl-2-phenylpropionaldehyde | cytosol | 1.1.1.1 | 1590_._380_._peg_._1096 or 1590_._380_._peg_._1547 or 1590_._380_._peg_._1627 or 1590_._380_._peg_._2894 or 1590_._380_._peg_._654 | -

Genes: 1590_._380_._peg_._1096, 1590_._380_._peg_._1547, 1590_._380_._peg_._1627, 1590_._380_._peg_._2894, 1590_._380_._peg_._654